1287066.3 (emmamglass/PATHGENN): One carbon pool by folate
Organism: Enterococcus faecalis DENG1
12 reactions and 13 genes.
The model file names no subsystems; reactions are grouped by the subsystem or pathway that their identifiers have in BiGG, VMH, KEGG or MetaCyc, so a group may be only a fragment of its pathway.
Gene identifiers with a prefix, such as lki:LKI_09915, appear to be sequence matches in KEGG and can belong to other species.

- 5-Formyltetrahydrofolate + ATP → ADP + Phosphate + 5-10-Methenyltetrahydrofolate in the cytosol. 5-Formyltetrahydrofolate Cyclo-Ligase (EC 6.3.3.2), encoded by lki:LKI_09915 or efl:EF62_2943 or lpil:LIP_0154.
- N-Formyl-GAR + 2 H+ + Tetrahydrofolate ⇌ 5-10-Methenyltetrahydrofolate + GAR + H2O in the cytosol. N2-Formyl-N1-(5-phospho-D-ribosyl)glycinamide formyltransferase (EC 2.1.2.2), encoded by efn:DENG_01962.
- H+ + 10-Formyltetrahydrofolate ⇌ H2O + 5-10-Methenyltetrahydrofolate in the cytosol. Methenyltetrahydrofolate Cyclohydrolase (EC 3.5.4.9), encoded by efa:EF0978.
- NADPH + 5-10-Methenyltetrahydrofolate ⇌ NADP + 5-10-Methylenetetrahydrofolate in the cytosol. Methylenetetrahydrofolate Dehydrogenase (Nadp+) (EC 1.5.1.5), encoded by efa:EF0978.
- 10-Formyltetrahydrofolate + L-Methionyl-tRNA ⇌ Tetrahydrofolate + N-Formylmethionyl-tRNA + H+ in the cytosol. 10-Formyltetrahydrofolate:L-methionyl-tRNA N-formyltransferase (EC 2.1.2.9), encoded by efn:DENG_03010 or eat:EAT1b_2867 or exm:U719_10860.
- ATP + Formate + Tetrahydrofolate ⇌ ADP + Phosphate + 10-Formyltetrahydrofolate in the cytosol. Formate--Tetrahydrofolate Ligase (EC 6.3.4.3), encoded by efs:EFS1_1480 or asac:ATHSA_0965.
- Folate + 2 NADPH + 2 H+ ⇌ 2 NADP + Tetrahydrofolate in the cytosol. 5,6,7,8-Tetrahydrofolate:Nadp+ Oxidoreductase (EC 1.5.1.3), encoded by magq:MGMAQ_1565 or dat:HRM2_08780 or efa:EF1577.
- NADP + Tetrahydrofolate ⇌ NADPH + H+ + Dihydrofolate in the cytosol. 5,6,7,8-tetrahydrofolate:NADP+ oxidoreductase (EC 1.5.1.3), encoded by magq:MGMAQ_1565 or dat:HRM2_08780 or efa:EF1577.
- Dihydrofolate + NAD ⇌ NADH + H+ + Folate in the cytosol. Dihydrofolate:NAD+ oxidoreductase (EC 1.5.1.3), encoded by magq:MGMAQ_1565 or dat:HRM2_08780 or efa:EF1577.
- 2 NAD + Tetrahydrofolate ⇌ 2 NADH + 2 H+ + Folate in the cytosol. 5,6,7,8-Tetrahydrofolate:NAD+ oxidoreductase (EC 1.5.1.3), encoded by magq:MGMAQ_1565 or dat:HRM2_08780 or efa:EF1577.
- NADP + Dihydrofolate ⇌ NADPH + H+ + Folate in the cytosol. Dihydrofolate:NADP+ oxidoreductase (EC 1.5.1.3), encoded by magq:MGMAQ_1565 or dat:HRM2_08780 or efa:EF1577.
- NADH + H+ + Dihydrofolate ⇌ NAD + Tetrahydrofolate in the cytosol. 5,6,7,8-Tetrahydrofolate:NAD+ oxidoreductase (EC 1.5.1.3), encoded by magq:MGMAQ_1565 or dat:HRM2_08780 or efa:EF1577.